Glycerolipid metabolism in an organism or community that the file does not name
Subsystem of JX_bin_31_pep (JianfengLiu1/Biohydrogen_GEMs_iMeta), a genome-scale metabolic model of an organism or community that the file does not name. It holds 3 reactions and 5 genes.
The model file names no subsystems; reactions are grouped by the subsystem or pathway that their identifiers have in BiGG, VMH, KEGG or MetaCyc, so a group may be only a fragment of its pathway.

- D-Glyceraldehyde + H+ + NADPH <=> Glycerol + NADP+ in the cytosol. Alcohol dehydrogenase  glycerol  NADP (EC 1.1.1.2, 1.1.1.21, 1.1.1.372, 1.1.1.72), encoded by JX_bin_31_GM001125. Rhea 23592, 23593; KEGG R01041; MetaNetX MNXR95711.
- Glycerol => 3-Hydroxypropanal + H2O in the cytosol. Glycerol dehydratase (EC 4.2.1.30), encoded by (JX_bin_31_GM000880 and JX_bin_31_GM000882) or (JX_bin_31_GM000880 and JX_bin_31_GM000881 and JX_bin_31_GM000882). Rhea 19765, 19766; KEGG R01047; MetaNetX MNXR100324.
- ATP + Dihydroxyacetone => ADP + Dihydroxyacetone phosphate + H+ in the cytosol. Dihydroxyacetone kinase (EC 2.7.1.29), encoded by JX_bin_31_GM000460. Rhea 15773, 15774; KEGG R01011; MetaNetX MNXR97361.